1460650.0 (lanl/friendlyNets): genome-scale metabolic model of Bacillus sp. JCM 19056
File 1460650.0.xml in the GitHub repository lanl/friendlyNets.

The model has 1403 reactions, 1296 metabolites and 968 genes. Metabolites by compartment: cytosol 1186, extracellular space 110.
The model file names no subsystems; reactions are grouped by the subsystem or pathway that their identifiers have in BiGG, VMH, KEGG or MetaCyc, so a group may be only a fragment of its pathway.

Subsystems (reactions, genes):
- Reactions with no subsystem: 331, 248
- Transport: 132, 175
- Exchange and demand reactions: 113, 0
- Purine metabolism: 73, 55
- Pyrimidine metabolism: 62, 36
- Fatty acid biosynthesis: 37, 25
- Cysteine and methionine metabolism: 29, 30
- Glycine, serine and threonine metabolism: 28, 37
- Valine, leucine and isoleucine degradation: 22, 16
- Arginine and proline metabolism: 22, 36
- Porphyrin and chlorophyll metabolism: 22, 17
- Phenylalanine, tyrosine and tryptophan biosynthesis: 21, 18
- Alanine, aspartate and glutamate metabolism: 20, 36
- Pentose phosphate pathway: 20, 17
- Glycolysis / Gluconeogenesis: 19, 29
- Fatty acid elongation: 18, 7
- Folate biosynthesis: 16, 18
- Histidine metabolism: 16, 19
- Amino sugar and nucleotide sugar metabolism: 15, 13
- Nicotinate and nicotinamide metabolism: 15, 13
- Pentose and glucuronate interconversions: 14, 14
- Pantothenate and CoA biosynthesis: 13, 12
- Citrate cycle (TCA cycle): 12, 11
- Lysine biosynthesis: 12, 10
- Thiamine metabolism: 12, 11
- Valine, leucine and isoleucine biosynthesis: 12, 10
- Terpenoid backbone biosynthesis: 12, 9
- Galactose metabolism: 12, 11
- Ubiquinone and other terpenoid-quinone biosynthesis: 12, 17
- Fatty Acid Degradation: 11, 8
- Riboflavin metabolism: 10, 7
- Propanoate metabolism: 10, 13
- Glyoxylate and dicarboxylate metabolism: 9, 10
- One carbon pool by folate: 8, 7
- biotin biosynthesis I: 8, 8
- Peptidoglycan biosynthesis: 7, 5
- Streptomycin biosynthesis: 7, 9
- Pyruvate metabolism: 7, 10
- Biotin metabolism: 7, 5
- Inositol phosphate metabolism: 6, 6
- Glycerophospholipid metabolism: 6, 5
- molybdenum cofactor biosynthesis: 6, 5
- Starch and sucrose metabolism: 5, 5
- Methane metabolism: 5, 5
- Butanoate metabolism: 5, 11
- Vitamin B6 metabolism: 5, 5
- superpathway of chorismate metabolism: 4, 3
- Nitrogen metabolism: 4, 4
- Glycerolipid metabolism: 4, 10
- Fructose and mannose metabolism: 4, 5
- Lysine degradation: 4, 4
- Synthesis and degradation of ketone bodies: 4, 5
- Benzoate degradation: 3, 4
- Carotenoid biosynthesis: 3, 1
- Phenylalanine metabolism: 3, 13
- D-Alanine metabolism: 3, 4
- D-Glutamine and D-glutamate metabolism: 3, 3
- Glutathione metabolism: 3, 7
- Naphthalene degradation: 3, 1
- Sulfur metabolism: 3, 7
- beta-Alanine metabolism: 3, 6
- 6-hydroxymethyl-dihydropterin diphosphate biosynthesis II (Methanocaldococcus): 3, 0
- ubiquinol-8 biosynthesis (eukaryotic): 3, 0
- superpathway of branched chain amino acid biosynthesis: 3, 0
- glycine biosynthesis II: 3, 0
- glycerol-3-phosphate to cytochrome bo oxidase electron transfer: 2, 1
- Taurine and hypotaurine metabolism: 2, 2
- Butirosin and neomycin biosynthesis: 2, 2
- Carbon fixation in photosynthetic organisms: 2, 2
- Aminobenzoate degradation: 2, 2
- Carbon fixation pathways in prokaryotes: 2, 2
- Lipoic acid metabolism: 2, 1
- adenosylcobalamin biosynthesis II (aerobic): 2, 2
- aerobic respiration I (cytochrome c): 2, 6
- long-chain fatty acid activation: 2, 6
- Tryptophan metabolism: 2, 1
- base-degraded thiamine salvage: 2, 2
- thiazole biosynthesis II (aerobic bacteria): 2, 3
- bis(guanylyl molybdenum cofactor) biosynthesis: 2, 1
- S-methyl-5'-thioadenosine degradation III: 2, 0
- Biosynthesis of siderophore group nonribosomal peptides: 1, 1
- S-adenosyl-L-methionine cycle I: 1, 1
- (aminomethyl)phosphonate degradation: 1, 2
- Polycyclic aromatic hydrocarbon degradation: 1, 1
- poly(ribitol phosphate) wall teichoic acid biosynthesis I (B. subtilis): 1, 1
- Cyanoamino acid metabolism: 1, 2
- ketogluconate metabolism: 1, 1
- L-lysine biosynthesis I: 1, 2
- glycerol degradation I: 1, 1
- 1,3-propanediol biosynthesis (engineered): 1, 2
- superoxide radicals degradation: 1, 3
- Aminoacyl-tRNA biosynthesis: 1, 1
- Dioxin degradation: 1, 1
- rubber biosynthesis: 1, 1
- glycerol degradation V: 1, 1
- heterolactic fermentation: 1, 1
- ATP biosynthesis: 1, 9
- Geraniol degradation: 1, 1
- Tyrosine metabolism: 1, 1
- acetoin degradation: 1, 2
- ophiobolin F biosynthesis: 1, 2
- enterobacterial common antigen biosynthesis: 1, 1
- L-methionine salvage from L-homocysteine: 1, 1
- pyruvate to cytochrome bo oxidase electron transfer: 1, 1
- Caprolactam degradation: 1, 1
- Styrene degradation: 1, 1
- Lipopolysaccharide biosynthesis: 1, 1
- 9-decynoate biosynthesis: 1, 1
- muropeptide degradation: 1, 1
- sedoheptulose bisphosphate bypass: 1, 1
- superpathway of purine nucleotides de novo biosynthesis II: 1, 1
- pentose phosphate pathway (oxidative branch) I: 1, 1
- thiamine diphosphate biosynthesis I (E. coli): 1, 1
- cytidylyl molybdenum cofactor biosynthesis: 1, 1
- biotin biosynthesis II: 1, 1
- guanylyl molybdenum cofactor biosynthesis: 1, 1
- pyruvate fermentation to acetate and lactate I: 1, 4
- arsenic detoxification (yeast): 1, 1
- methylerythritol phosphate pathway I: 1, 1
- 4-hydroxyphenylacetate degradation: 1, 1
- pyoverdine I biosynthesis: 1, 1
- manganese oxidation II: 1, 1
- manganese oxidation I: 1, 1
- L-lysine degradation VII: 1, 0
- pyridoxal 5'-phosphate biosynthesis II: 1, 0
- L-histidine degradation V: 1, 0

Biomass reaction biomass: 0.0251172 Phosphatidylglycerol dioctadecanoyl + 0.0251172 Stearoylcardiolipin (B. subtilis) + 0.00309563 tcam + 0.00719528 Cl- + 0.0116907 dGTP + 0.00719528 S-Adenosyl-L-methionine + 0.409331 Glycine + 0.176189 L-Phenylalanine + RNA transcription + Protein biosynthesis + 0.00719528 Siroheme + 0.161028 L-Proline + 0.00719528 Calomide + 0.00719528 Mn2+ + 0.00719528 Tetrahydrofolate + 0.00719528 FAD + 0.0544956 L-Tryptophan + 0.0151845 TTP + 0.0424026 GTP + 0.00309563 glycerol teichoic acid (n=45), linked, unsubstituted + 0.11104 L-Tyrosine + 0.186842 L-Threonine + 0.00309563 Stearoyllipoteichoic acid (n=24), linked, unsubstituted + 0.267561 L-Alanine + 0.00719528 Sulfate + 0.0261242 CTP + 0.00309563 Stearoyllipoteichoic acid (n=24), linked, glucose substituted + 0.261005 L-Glutamine + 0.0251172 phosphatidylethanolamine dioctadecanoyl + 41.2914 ATP + 0.00719528 NADP + 0.056954 L-Cysteine + 0.00719528 Fe2+ + 0.00719528 BIOT + 0.193398 L-Arginine + 0.00719528 Heme + 0.00719528 Putrescine + 0.34746 L-Leucine + 0.00719528 UDP-N-acetylglucosamine + 0.00719528 CoA + 0.00719528 ACP + 0.00719528 Spermidine + 0.00309563 Stearoyllipoteichoic acid (n=24), linked, N-acetyl-D-glucosamine + 0.148326 L-Aspartate + 0.00719528 TPP + 0.00309563 glycerol teichoic acid (n=45), linked, D-ala substituted + 0.00719528 Mg + 0.00309563 Bactoprenyl diphosphate + 0.00719528 NAD + DNA replication + 0.261005 L-Glutamate + 0.00309563 Peptidoglycan polymer (n subunits) + 0.0151845 dATP + 0.00719528 FMN + 0.00719528 Ca2+ + 0.00719528 K+ + 0.216753 L-Serine + 0.00719528 GSH + 0.00719528 Zn2+ + 0.00719528 Menaquinone 8 + 0.307716 L-Valine + 0.148326 L-Asparagine + 41.257 H+ + 0.00309563 Stearoyllipoteichoic acid (n=24), linked, D-alanine substituted + 0.0819482 L-Histidine + 0.113498 L-Methionine + 0.0116907 dCTP + 0.00719528 Riboflavin + 0.270429 L-Isoleucine + 0.0282247 UTP + 0.00719528 5-Methyltetrahydrofolate + 0.00719528 fe3 + 0.323695 L-Lysine + 0.00719528 10-Formyltetrahydrofolate + 0.00309563 glycerol teichoic acid (n=45), linked, glucose substituted + 0.00719528 Ubiquinone-8 + 0.00719528 Co2+ + 0.00719528 Cu2+ + 0.00719528 Pyridoxal phosphate + 0.00719528 2-Demethylmenaquinone 8 => 0.00719528 Dimethylbenzimidazole + Biomass + 0.00719528 Cobinamide + 41.2498 Phosphate + 0.00719528 apo-ACP + 41.257 ADP + 0.0123825 Peptidoglycan polymer (n-1 subunits) + 45.354 H2O + 0.184897 PPi